One subsystem of 469610.0 (lanl/friendlyNets), a genome-scale metabolic model of Burkholderiales bacterium 1_1_47: 5 reactions and 1 gene.
The model file names no subsystems; reactions are grouped by the subsystem or pathway that their identifiers have in BiGG, VMH, KEGG or MetaCyc, so a group may be only a fragment of its pathway.

1. Biotin:CoA ligase (AMP-forming), EC 6.2.1.11, 6.3.4.10, 6.3.4.11
   BIOT + ATP => PPi + Biotinyl-5-AMP  (cytosol)
   Genes: EFL82925.1

2. Biotinyl-5'-AMP:apo-[carboxylase] ligase (AMP-forming), EC 6.3.4.10, 6.3.4.11, 6.3.4.15
   Biotinyl-5-AMP + Apo-[carboxylase] <=> AMP + H+ + Holo-[carboxylase]  (cytosol)
   Genes: EFL82925.1

3. pimelyl-[acyl-carrier protein] methyl ester hydrolase, EC 3.1.1.85
   H2O + O-[S-(6-methoxycarbonylhexanoyl)pantetheine-4'-phosphoryl]-L-serine(1-) residue => Methanol + 7-Hydroxy-7-oxoheptanoyl-[acyl-carrier protein]  (cytosol)

4. RXN-11484, EC 2.3.1.47
   L-Alanine + H+ + 7-Hydroxy-7-oxoheptanoyl-[acyl-carrier protein] => CO2 + 8-Amino-7-oxononanoate + ACP  (cytosol)

5. S-Adenosyl-L-methionine:8-amino-7-oxononanoate aminotransferase, EC 2.6.1.62
   8-Amino-7-oxononanoate + S-Adenosyl-L-methionine => 7-8-Diaminononanoate + S-Adenosyl-4-methylthio-2-oxobutanoate  (cytosol)

Subsystem: Biotin metabolism